Plant polysaccharide degradation in Streptococcus mutans U2A
Subsystem of AGORA2 Streptococcus mutans U2A, a genome-scale metabolic model of Streptococcus mutans U2A, version 2.01. It holds 11 reactions and 6 genes.

1. UDP-apiose:apigenin 7-O-beta-D-glucoside 2-O-beta-D-apiofuranosyltransferase (ABGAFT)
   Apigenin 7-O-beta-D-glucoside + UDP-apiose <=> Apigenin 7-O-[beta-D-apiosyl-(1->2)-beta-D-glucoside] + H+ + UDP  (cytosol)
   Genes: SMU86_RS01475

2. Digalacturonate hydrolase (DGNTH)
   Digalacturonate + H2O <=> 2 D-Galacturonate  (cytosol)
   Genes: WP_002270640.1 or SMU86_RS04845

3. Inulin degradation by beta-2->1-fructanase (INULINASE)
   29 H2O + Chicory inulin => 29 D-Fructose + D-glucose  (cytosol)

4. Beta-2-1 fructan degradation, extracellular (KESTOASEe), EC 3.2.1.65
   2 H2O + Kestose (2 fru, 1 glc inulin-type fructo-oligosaccharide) => 2 D-Fructose + D-glucose  (extracellular space)

5. Beta-2-1 fructan degradation, extracellular (KESTOPTASEe), EC 3.2.1.65
   4 H2O + Kestopentaose (4 fru, 1 glc inulin-type fructo-oligosaccharide) => 4 D-Fructose + D-glucose  (extracellular space)

6. Beta-2-1 fructan degradation, extracellular (KESTOTTRASEe), EC 3.2.1.65
   3 H2O + Kestotetraose (3 fru, 1 glc inulin-type fructo-oligosaccharide) => 3 D-Fructose + D-glucose  (extracellular space)

7. a-galactosidase (stachyose) (STYSGH), EC 3.2.1.22
   H2O + Stachyose <=> D-Galactose + Raffinose  (cytosol)
   Genes: SMU86_RS04815 or WP_002299515.1

8. Raffinose galactohydrolase (RAFGH), EC 3.2.1.22
   H2O + Raffinose => D-Galactose + Sucrose  (cytosol)
   Genes: SMU86_RS04815 or WP_002299515.1

9. sucrose hydrolyzing enzyme (SUCR), EC 3.2.1.26
   H2O + Sucrose => D-Fructose + D-glucose  (cytosol)

10. raffinose hydrolyzing enzyme (RAFH), EC 3.2.1.26
   H2O + Raffinose => D-Fructose + Melibiose  (cytosol)
   Genes: SMU86_RS07160

11. a-galactosidase (melibiose) (GALS3), EC 3.2.1.22
   H2O + Melibiose => D-Galactose + D-glucose  (cytosol)
   Genes: SMU86_RS04815 or WP_002299515.1